One subsystem of Model Exported from COBRA Toolbox (emilpaulitz/PCM), a genome-scale metabolic model of an organism or community that the file does not name: 6 reactions and 1 gene.

reaction | equation | compartment | EC | gene rule | PMID
dTDP-4-dehydro-6-deoxy-alpha-D-glucose 3,5-epimerase; | dTDP-4-oxo-6-deoxy-D-glucose → dTDP-4-dehydro-beta-L-rhamnose | chloroplast | - | - | -
dTDP-beta-L-rhamnose:NADP+ 4-oxidoreductase; | NADPH + H+, proton + dTDP-4-dehydro-beta-L-rhamnose → NADP+ + dTDP-L-rhamnose | chloroplast | - | - | -
Phosphoglucomutase | beta-D-glucose 6-phosphate → Glucose 1-phosphate | chloroplast | 5.4.2.2 | ATZin9_5G50290 | -
Phosphoglucomutase (reversible) | Glucose 1-phosphate → beta-D-glucose 6-phosphate | chloroplast | 5.4.2.2 | ATZin9_5G50290 | -
alpha-D-glucose 1,6-phosphomutase | 2 H+, proton + Glucose 1-phosphate → D-Glucose 6-phosphate | chloroplast | 5.4.2.2 | ATZin9_5G50290 | -
alpha-D-glucose 1,6-phosphomutase (reversible) | D-Glucose 6-phosphate → 2 H+, proton + Glucose 1-phosphate | chloroplast | 5.4.2.2 | ATZin9_5G50290 | -

Subsystem: MetaCyc:dTDP-beta-L-rhamnose biosynthesis